Isoquinoline alkaloid biosynthesis in Acidaminococcus fermentans (strain ATCC 25085 / DSM 20731 / VR4)
Subsystem of Path2Models BMID000000141191, a genome-scale metabolic model of Acidaminococcus fermentans (strain ATCC 25085 / DSM 20731 / VR4). It holds 2 reactions and 4 genes.
The model assigns no subsystems; reactions are grouped by the KEGG pathway of their KEGG reaction, so a group may be only a fragment of its pathway. Arrows are two-way because the pipeline did not curate directions.

reaction | equation | compartment | EC | gene rule | PMID
MNXR32524_i: L-tyrosine:2-oxoglutarate aminotransferase | 2-oxoglutarate + L-tyrosine zwitterion ⇌ 3-(4-hydroxyphenyl)pyruvate + L-glutamate | intracellular | 2.6.1.1, 2.6.1.5, 2.6.1.57, 2.6.1.9 | ACFER_RS02545 or ACFER_RS03750 or ACFER_RS04815 or MetaCyc_GHUL_466_MONOMER | -
MNXR14134_i: L-Tyrosine:oxygen oxidoreductase (deaminating) | H(+) + H2O + dioxygen + L-tyrosine zwitterion ⇌ H(+) + NH4(+) + 3-(4-hydroxyphenyl)pyruvate + hydrogen peroxide | intracellular | 1.4.3.2 | ACFER_RS02545 or ACFER_RS03750 or ACFER_RS04815 | -

Genes: ACFER_RS02545, ACFER_RS03750, ACFER_RS04815, MetaCyc_GHUL_466_MONOMER